One subsystem of 2702.94 (emmamglass/bacterialvaginosis_interactions), a genome-scale metabolic model of Gardnerella vaginalis: 5 reactions and 12 genes.
The model file names no subsystems; reactions are grouped by the subsystem or pathway that their identifiers have in BiGG, VMH, KEGG or MetaCyc, so a group may be only a fragment of its pathway.
Gene identifiers with a prefix, such as fer:FNB15_04195, appear to be sequence matches in KEGG and can belong to other species.

reaction | equation | compartment | EC | gene rule | PMID
ATP:selenate adenylyltransferase | Selenate + ATP <=> PPi + Adenylylselenate | cytosol | 2.7.7.4 | fer:FNB15_04195 or pmob:HG718_01310 or aol:S58_11700 or cdq:BOQ54_18705 or bra:BRADO1063 | -
Hydrogen selenide:NADP+ oxidoreductase | Selenite + 3 NADPH + 4 H+ <=> Selenide + 3 H2O + 3 NADP | cytosol | 1.8.1.-, 1.8.1.9 | mmin:MMIN_38450 or bsca:BBSC_2564 | -
methaneselenol:NADP+ oxidoreductase | Methylselenic acid + 2 NADPH + 3 H+ <=> Methaneselenol + 2 H2O + 2 NADP | cytosol | 1.8.1.9 | mmin:MMIN_38450 or bsca:BBSC_2564 | -
Selenocystathionine L-homocysteine-lyase (deaminating) | Selenocystathionine + H2O <=> NH3 + Pyruvate + Selenohomocysteine | cytosol | 4.4.1.8 | caer:CSV91_00195 or badl:BADO_0519 | -
5-methyltetrahydropteroyltri-L-glutamate:L-selenohomocysteine Se-methyltransferase | Selenohomocysteine + 5-Methyltetrahydropteroyltri-L-glutamate <=> Selenomethionine + Tetrahydropteroyltri-L-glutamate | cytosol | 2.1.1.13, 2.1.1.14 | ard:AXF14_09265 or daa:AKL17_2636 or bcat:BBCT_0859 | -

Subsystem: Selenocompound metabolism